One subsystem of SGB_008 (petemeng/metagenomics-best-practices), a genome-scale metabolic model of an organism or community that the file does not name: 15 reactions.
The model file names no subsystems; reactions are grouped by the subsystem or pathway that their identifiers have in BiGG, VMH, KEGG or MetaCyc, so a group may be only a fragment of its pathway.

reaction | equation | compartment | EC | gene rule | PMID
ATP:AMP phosphotransferase | H+ + ATP + AMP ⇌ 2 ADP | cytosol | 2.7.4.3 | - | -
ATP:carbamate phosphotransferase | ATP + NH3 + CO2 ⇌ 2 H+ + ADP + Carbamoylphosphate | cytosol | 2.7.2.2 | - | -
ATP:adenosine 5'-phosphotransferase | ATP + Adenosine → H+ + ADP + AMP | cytosol | 2.7.1.20, 2.7.1.74 | - | -
ATP:sulfate adenylyltransferase | ATP + Sulfate ⇌ PPi + APS | cytosol | 2.7.7.4 | - | -
IMP 1,2-hydrolase (decyclizing) | H2O + IMP ⇌ FAICAR | cytosol | 2.1.2.3, 3.5.4.10 | - | -
IMP:NAD+ oxidoreductase | H2O + NAD + IMP ⇌ H+ + NADH + XMP | cytosol | 1.1.1.205 | - | -
Guanosine 5'-monophosphate phosphohydrolase | H2O + GMP → Phosphate + Guanosine | cytosol | 3.1.3.5 | - | -
ATP:deoxyguanosine 5'-phosphotransferase | ATP + Deoxyguanosine → H+ + ADP + dGMP | cytosol | 2.7.1.113 | - | -
ATP:(d)GMP phosphotransferase | H+ + ATP + dGMP ⇌ ADP + dGDP | cytosol | 2.7.4.12, 2.7.4.8 | - | -
ATP:deoxyadenosine 5'-phosphotransferase | ATP + Deoxyadenosine → H+ + ADP + dAMP | cytosol | 2.7.1.76 | - | -
ATP:dAMP phosphotransferase | H+ + ATP + dAMP ⇌ ADP + dADP | cytosol | 2.7.4.3 | - | -
5-Phospho-D-ribosylamine:glycine ligase (ADP-forming) | ATP + Glycine + 5-Phosphoribosylamine → Phosphate + H+ + ADP + GAR | cytosol | 6.3.4.13 | - | -
5'-Phosphoribosylformylglycinamide:L-glutamine amido-ligase (ADP-forming) | H2O + ATP + L-Glutamine + N-Formyl-GAR → Phosphate + H+ + ADP + L-Glutamate + 5'-Phosphoribosylformylglycinamidine | cytosol | 6.3.5.3 | - | -
2-(Formamido)-N1-(5-phosphoribosyl)acetamidine cyclo-ligase (ADP-forming) | ATP + 5'-Phosphoribosylformylglycinamidine → Phosphate + H+ + ADP + AIR | cytosol | 6.3.3.1 | - | -
1-(5-Phosphoribosyl)-5-amino-4-carboxyimidazole:L-aspartate ligase (ADP-forming) | ATP + L-Aspartate + 5'-Phosphoribosyl-4-carboxy-5-aminoimidazole → Phosphate + H+ + ADP + SAICAR | cytosol | 6.3.2.6 | - | -

Subsystem: Purine metabolism